Pathway: Peptidoglycan biosynthesis - Wolbachia endosymbiont of Drosophila aff. chauvacae BK-2020
KEGG pathway wedc00550
Organism: Wolbachia endosymbiont of Drosophila aff. chauvacae BK-2020 (Prokaryotes > Bacteria > Alphaproteobacteria > Wolbachia)
Genes are placed on KEGG's reference pathway by orthology. The organism may not use every step.
Class: Metabolism > Glycan biosynthesis and metabolism

Reactions
* UDP-N-acetyl-alpha-D-glucosamine => UDP-N-acetyl-3-(1-carboxyvinyl)-D-glucosamine. Phosphoenolpyruvate + UDP-N-acetyl-alpha-D-glucosamine <=> UDP-N-acetyl-3-(1-carboxyvinyl)-D-glucosamine + Orthophosphate (R00660, EC 2.5.1.7). Catalysed by UDP-N-acetylglucosamine 1-carboxyvinyltransferase: murA (R0F62_01440).
* UDP-N-acetyl-3-(1-carboxyvinyl)-D-glucosamine => UDP-N-acetylmuramate. UDP-N-acetylmuramate + NAD+ <=> UDP-N-acetyl-3-(1-carboxyvinyl)-D-glucosamine + NADH + H+ (R03191, EC 1.3.1.98). Catalysed by UDP-N-acetylmuramate dehydrogenase: murB (R0F62_05800).
* UDP-N-acetylmuramate => UDP-N-acetylmuramoyl-L-alanine. ATP + UDP-N-acetylmuramate + L-Alanine <=> ADP + Orthophosphate + UDP-N-acetylmuramoyl-L-alanine (R03193, EC 6.3.2.8). Catalysed by UDP-N-acetylmuramate--alanine ligase: murC (R0F62_05630).
* UDP-N-acetylmuramoyl-L-alanine => UDP-N-acetylmuramoyl-L-alanyl-D-glutamate. ATP + UDP-N-acetylmuramoyl-L-alanine + D-Glutamate <=> ADP + Orthophosphate + UDP-N-acetylmuramoyl-L-alanyl-D-glutamate (R02783, EC 6.3.2.9). Catalysed by UDP-N-acetylmuramoylalanine--D-glutamate ligase: murD (R0F62_03235).
* UDP-N-acetylmuramoyl-L-alanyl-gamma-D-glutamyl-L-lysine + D-Alanyl-D-alanine => UDPMurNAc(oyl-L-Ala-D-gamma-Glu-L-Lys-D-Ala-D-Ala). ATP + UDP-N-acetylmuramoyl-L-alanyl-gamma-D-glutamyl-L-lysine + D-Alanyl-D-alanine <=> ADP + Orthophosphate + UDPMurNAc(oyl-L-Ala-D-gamma-Glu-L-Lys-D-Ala-D-Ala) (R04573, EC 6.3.2.10). Catalysed by UDP-N-acetylmuramoyl-tripeptide--D-alanyl-D-alanine ligase: murF (R0F62_01785).
* UDPMurNAc(oyl-L-Ala-D-gamma-Glu-L-Lys-D-Ala-D-Ala) + di-trans,poly-cis-Undecaprenyl phosphate => MurAc(oyl-L-Ala-D-gamma-Glu-L-Lys-D-Ala-D-Ala)-diphospho-undecaprenol. UDPMurNAc(oyl-L-Ala-D-gamma-Glu-L-Lys-D-Ala-D-Ala) + di-trans,poly-cis-Undecaprenyl phosphate <=> UMP + MurAc(oyl-L-Ala-D-gamma-Glu-L-Lys-D-Ala-D-Ala)-diphospho-undecaprenol (R05629, EC 2.7.8.13). Catalysed by phospho-N-acetylmuramoyl-pentapeptide-transferase: mraY (R0F62_01930).
* MurAc(oyl-L-Ala-D-gamma-Glu-L-Lys-D-Ala-D-Ala)-diphospho-undecaprenol => Undecaprenyl-diphospho-N-acetylmuramoyl-(N-acetylglucosamine)-L-alanyl-gamma-D-glutamyl-L-lysyl-D-alanyl-D-alanine. MurAc(oyl-L-Ala-D-gamma-Glu-L-Lys-D-Ala-D-Ala)-diphospho-undecaprenol + UDP-N-acetyl-alpha-D-glucosamine <=> Undecaprenyl-diphospho-N-acetylmuramoyl-(N-acetylglucosamine)-L-alanyl-gamma-D-glutamyl-L-lysyl-D-alanyl-D-alanine + UDP (R05662, EC 2.4.1.227). Catalysed by UDP-N-acetylglucosamine--N-acetylmuramyl-(pentapeptide) pyrophosphoryl-undecaprenol N-acetylglucosamine transferase: murG (R0F62_04480).
* UDP-N-acetylmuramoyl-L-alanyl-D-glutamate => UDP-N-acetylmuramoyl-L-alanyl-gamma-D-glutamyl-meso-2,6-diaminopimelate. ATP + UDP-N-acetylmuramoyl-L-alanyl-D-glutamate + meso-2,6-Diaminoheptanedioate <=> ADP + Orthophosphate + UDP-N-acetylmuramoyl-L-alanyl-gamma-D-glutamyl-meso-2,6-diaminopimelate (R02788, EC 6.3.2.13). Catalysed by UDP-N-acetylmuramoyl-L-alanyl-D-glutamate--2,6-diaminopimelate ligase: R0F62_02840.
* UDP-N-acetylmuramoyl-L-alanyl-gamma-D-glutamyl-meso-2,6-diaminopimelate + D-Alanyl-D-alanine => UDP-N-acetylmuramoyl-L-alanyl-D-glutamyl-6-carboxy-L-lysyl-D-alanyl-D-alanine. ATP + UDP-N-acetylmuramoyl-L-alanyl-gamma-D-glutamyl-meso-2,6-diaminopimelate + D-Alanyl-D-alanine <=> ADP + Orthophosphate + UDP-N-acetylmuramoyl-L-alanyl-D-glutamyl-6-carboxy-L-lysyl-D-alanyl-D-alanine (R04617, EC 6.3.2.10). Catalysed by UDP-N-acetylmuramoyl-tripeptide--D-alanyl-D-alanine ligase: murF.
* UDP-N-acetylmuramoyl-L-alanyl-D-glutamyl-6-carboxy-L-lysyl-D-alanyl-D-alanine + di-trans,poly-cis-Undecaprenyl phosphate => Undecaprenyl-diphospho-N-acetylmuramoyl-L-alanyl-D-glutamyl-meso-2,6-diaminopimeloyl-D-alanyl-D-alanine. UDP-N-acetylmuramoyl-L-alanyl-D-glutamyl-6-carboxy-L-lysyl-D-alanyl-D-alanine + di-trans,poly-cis-Undecaprenyl phosphate <=> UMP + Undecaprenyl-diphospho-N-acetylmuramoyl-L-alanyl-D-glutamyl-meso-2,6-diaminopimeloyl-D-alanyl-D-alanine (R05630, EC 2.7.8.13). Catalysed by phospho-N-acetylmuramoyl-pentapeptide-transferase: mraY.
* Undecaprenyl-diphospho-N-acetylmuramoyl-L-alanyl-D-glutamyl-meso-2,6-diaminopimeloyl-D-alanyl-D-alanine => Undecaprenyl-diphospho-N-acetylmuramoyl-(N-acetylglucosamine)-L-alanyl-D-glutamyl-meso-2,6-diaminopimeloyl-D-alanyl-D-alanine. Undecaprenyl-diphospho-N-acetylmuramoyl-L-alanyl-D-glutamyl-meso-2,6-diaminopimeloyl-D-alanyl-D-alanine + UDP-N-acetyl-alpha-D-glucosamine <=> Undecaprenyl-diphospho-N-acetylmuramoyl-(N-acetylglucosamine)-L-alanyl-D-glutamyl-meso-2,6-diaminopimeloyl-D-alanyl-D-alanine + UDP (R05032, EC 2.4.1.227). Catalysed by UDP-N-acetylglucosamine--N-acetylmuramyl-(pentapeptide) pyrophosphoryl-undecaprenol N-acetylglucosamine transferase: murG.
* UDP-N-acetyl-3-(1-carboxyvinyl)-D-glucosamine => UDP-N-acetylmuramate. UDP-N-acetylmuramate + NADP+ <=> UDP-N-acetyl-3-(1-carboxyvinyl)-D-glucosamine + NADPH + H+ (R03192, EC 1.3.1.98). Catalysed by UDP-N-acetylmuramate dehydrogenase: murB.
* D-Alanine <=> D-Alanyl-D-alanine. ATP + 2 D-Alanine <=> ADP + Orthophosphate + D-Alanyl-D-alanine (R01150, EC 6.3.2.4). Catalysed by D-alanine-D-alanine ligase: R0F62_00370.
* trans,trans-Farnesyl diphosphate => di-trans,poly-cis-Undecaprenyl diphosphate. trans,trans-Farnesyl diphosphate + 8 Isopentenyl diphosphate <=> di-trans,poly-cis-Undecaprenyl diphosphate + 8 Diphosphate (R06447, EC 2.5.1.31). Catalysed by undecaprenyl diphosphate synthase: uppS (R0F62_05725).

Other genes on the map
* R0F62_03850: penicillin-binding transpeptidase domain-containing protein [K05515; EC 3.4.16.4]
* R0F62_01050: penicillin-binding protein 2 [K03587; EC 3.4.16.4]
* R0F62_00360: D-alanyl-D-alanine carboxypeptidase family protein [K07258; EC 3.4.16.4]
